tetrahydropteridine recycling in an organism that the file does not name
Subsystem of Published model iBsu1103, a genome-scale metabolic model of an organism that the file does not name. It holds 1 reaction and 4 genes.
The model file names no subsystems; reactions are grouped by the subsystem or pathway that their identifiers have in BiGG, VMH, KEGG or MetaCyc, so a group may be only a fragment of its pathway.

reaction | equation | compartment | EC | gene rule | PMID
rxn05088: 5,6,7,8-tetrahydropteridine:NADPH+ oxidoreductase | NADP + Tetrahydropteridine ⇌ NADPH + H+ + Dihydropteridine | cytosol | 1.5.1.34 | peg.783 [peg_DOT_783] or peg.566 [peg_DOT_566] or peg.548 [peg_DOT_548] or peg.1959 [peg_DOT_1959] | -

Genes: peg.783, peg.566, peg.548, peg.1959